One subsystem of Generic genome-scale metabolic model of Homo sapiens (QuantitativeBiology/ai-hackathon-humangem), a genome-scale metabolic model of Homo sapiens: 76 reactions and 64 genes.

1. glycerol:NADP+ oxidoreductase, EC 1.1.1.1, 1.1.1.2, 1.1.1.21, 1.1.1.72
   glyceraldehyde + H+ + NADPH <-> glycerol + NADP+  (cytosol)
   Genes: AKR1B1 or AKR1A1 or ADH6 or ADH1A or ADH1B or ADH5 or AKR1B10 or ADH4 or ADH1C
   Evidence: PMID 11716357, 6753936, 6815419, 8916913, 9693960
   Rhea 23592; KEGG R01041; MetaNetX MNXR132924

2. D-Glyceraldehyde:NAD+ oxidoreductase, EC 1.2.1.3
   glyceraldehyde + H2O + NAD+ -> glycerate + 2 H+ + NADH  (cytosol)
   Genes: ALDH3A2 or ALDH2 or ALDH1B1 or ALDH9A1 or ALDH7A1
   Evidence: PMID 12705826, 170276, 6189823, 6285247, 8155713
   Rhea 30783; KEGG R01752; MetaNetX MNXR133059

3. glycerol:NADP+ oxidoreductase, EC 1.1.1.1, 1.1.1.2, 1.1.1.21, 1.1.1.72
   glycerol + NADP+ -> glyceraldehyde + H+ + NADPH  (mitochondria)
   Genes: AKR1B1 or AKR1A1 or ADH6 or ADH1A or ADH5 or AKR1B10 or ADH4 or ADH1C
   Evidence: PMID 11716357, 6753936, 6815419, 8916913, 9693960
   Rhea 23592; KEGG R01041; MetaNetX MNXR132924

4. D-Glyceraldehyde:NAD+ oxidoreductase, EC 1.2.1.3
   glyceraldehyde + H2O + NAD+ -> glycerate + 2 H+ + NADH  (mitochondria)
   Genes: ALDH3A2 or ALDH2 or ALDH1B1 or ALDH9A1 or ALDH7A1
   Evidence: PMID 12705826, 170276, 6189823, 6285247, 8155713
   Rhea 30783; KEGG R01752; MetaNetX MNXR133059

5. phosphatidylcholine 2-acylhydrolase, EC 3.1.1.4
   H2O + PC-LD pool -> 2-lysolecithin pool + H+ + fatty acid pool  (endoplasmic reticulum)
   Genes: PLA2G10 or PLA2G3 or PLA2G4C or PLA2G4A or PLA2G2D or PLA2G12A or PLA2G5 or PLA2G2F or PLA2G4D or PLB1 or PLA2G4F or PLA2G1B or PLAAT3 or PLA2G6 or PLA2G4E or PLA2G2A or PLA2G2E or PLA2G4B
   Evidence: PMID 11275266, 14744027, 7356635
   KEGG R01315

6. glycerol-3-phosphate 1-O-acyltransferase (lauroyl-CoA), EC 2.3.1.15
   lauroyl-CoA + sn-glycerol-3-phosphate -> 1-acylglycerol-3P-laur + CoA  (cytosol)
   Genes: GPAM or GPAT3 or GPAT4 or GPAT2
   Evidence: PMID 12573444, 17170135, 17389595
   Rhea 35727; MetaNetX MNXR167088

7. glycerol-3-phosphate 1-O-acyltransferase (sn-glycerol-3-phosphate), EC 2.3.1.15
   sn-glycerol-3-phosphate + tridecanoyl-CoA -> 1-acylglycerol-3P-tridec + CoA  (cytosol)
   Genes: GPAM or GPAT3 or GPAT4 or GPAT2
   Evidence: PMID 12573444, 17170135, 17389595
   MetaNetX MNXR205080

8. glycerol-3-phosphate 1-O-acyltransferase (myristoyl-CoA), EC 2.3.1.15
   myristoyl-CoA + sn-glycerol-3-phosphate -> 1-acylglycerol-3P-myrist + CoA  (cytosol)
   Genes: GPAM or GPAT3 or GPAT4 or GPAT2
   Evidence: PMID 12573444, 17170135, 17389595
   Rhea 35731; MetaNetX MNXR126823

9. glycerol-3-phosphate 1-O-acyltransferase ((9E)-tetradecenoyl-CoA), EC 2.3.1.15
   (9E)-tetradecenoyl-CoA + sn-glycerol-3-phosphate -> 1-acylglycerol-3P-9-tetrade + CoA  (cytosol)
   Genes: GPAM or GPAT3 or GPAT4 or GPAT2
   Evidence: PMID 12573444, 17170135, 17389595
   MetaNetX MNXR205081

10. glycerol-3-phosphate 1-O-acyltransferase ((7Z)-tetradecenoyl-CoA), EC 2.3.1.15
   (7Z)-tetradecenoyl-CoA + sn-glycerol-3-phosphate -> 1-acylglycerol-3P-7-tetrade + CoA  (cytosol)
   Genes: GPAM or GPAT3 or GPAT4 or GPAT2
   Evidence: PMID 12573444, 17170135, 17389595

11. glycerol-3-phosphate 1-O-acyltransferase (5-tetradecenoyl-CoA), EC 2.3.1.15
   5-tetradecenoyl-CoA + sn-glycerol-3-phosphate -> 1-acylglycerol-3P-5-tetrade + CoA  (cytosol)
   Genes: GPAM or GPAT3 or GPAT4 or GPAT2
   Evidence: PMID 12573444, 17170135, 17389595
   MetaNetX MNXR205082

12. glycerol-3-phosphate 1-O-acyltransferase (pentadecanoyl-CoA), EC 2.3.1.15
   pentadecanoyl-CoA + sn-glycerol-3-phosphate -> 1-acylglycerol-3P-pentade + CoA  (cytosol)
   Genes: GPAM or GPAT3 or GPAT4 or GPAT2
   Evidence: PMID 12573444, 17170135, 17389595

13. glycerol-3-phosphate 1-O-acyltransferase (palmitoyl-CoA), EC 2.3.1.15
   palmitoyl-CoA + sn-glycerol-3-phosphate -> 1-acylglycerol-3P-palm + CoA  (cytosol)
   Genes: GPAM or GPAT3 or GPAT4 or GPAT2
   Evidence: PMID 12573444, 17170135, 17389595
   Rhea 35723; MetaNetX MNXR190046

14. glycerol-3-phosphate 1-O-acyltransferase (palmitoleoyl-CoA), EC 2.3.1.15
   palmitoleoyl-CoA + sn-glycerol-3-phosphate -> 1-acylglycerol-3P-palmn + CoA  (cytosol)
   Genes: GPAM or GPAT3 or GPAT4 or GPAT2
   Evidence: PMID 12573444, 17170135, 17389595
   Rhea 44188; MetaNetX MNXR168470

15. glycerol-3-phosphate 1-O-acyltransferase (7-hexadecenoyl-CoA), EC 2.3.1.15
   7-hexadecenoyl-CoA + sn-glycerol-3-phosphate -> 1-acylglycerol-3P-7-hexade + CoA  (cytosol)
   Genes: GPAM or GPAT3 or GPAT4 or GPAT2
   Evidence: PMID 12573444, 17170135, 17389595

16. glycerol-3-phosphate 1-O-acyltransferase (heptadecanoyl-CoA), EC 2.3.1.15
   heptadecanoyl-CoA + sn-glycerol-3-phosphate -> 1-acylglycerol-3P-heptade + CoA  (cytosol)
   Genes: GPAM or GPAT3 or GPAT4 or GPAT2
   Evidence: PMID 12573444, 17170135, 17389595
   MetaNetX MNXR205085

17. glycerol-3-phosphate 1-O-acyltransferase ((10Z)-heptadecenoyl-CoA), EC 2.3.1.15
   (10Z)-heptadecenoyl-CoA + sn-glycerol-3-phosphate -> 1-acylglycerol-3P-10-heptade + CoA  (cytosol)
   Genes: GPAM or GPAT3 or GPAT4 or GPAT2
   Evidence: PMID 12573444, 17170135, 17389595

18. glycerol-3-phosphate 1-O-acyltransferase (9-heptadecenoyl-CoA), EC 2.3.1.15
   9-heptadecenoyl-CoA + sn-glycerol-3-phosphate -> 1-acylglycerol-3P-9-heptade + CoA  (cytosol)
   Genes: GPAM or GPAT3 or GPAT4 or GPAT2
   Evidence: PMID 12573444, 17170135, 17389595

19. glycerol-3-phosphate 1-O-acyltransferase (sn-glycerol-3-phosphate), EC 2.3.1.15
   sn-glycerol-3-phosphate + stearoyl-CoA -> 1-acylglycerol-3P-stea + CoA  (cytosol)
   Genes: GPAM or GPAT3 or GPAT4 or GPAT2
   Evidence: PMID 12573444, 17170135, 17389595
   Rhea 37195; MetaNetX MNXR127022

20. glycerol-3-phosphate 1-O-acyltransferase ((13Z)-octadecenoyl-CoA), EC 2.3.1.15
   (13Z)-octadecenoyl-CoA + sn-glycerol-3-phosphate -> 1-acylglycerol-3P-13-octade + CoA  (cytosol)
   Genes: GPAM or GPAT3 or GPAT4 or GPAT2
   Evidence: PMID 12573444, 17170135, 17389595

21. glycerol-3-phosphate 1-O-acyltransferase (cis-vaccenoyl-CoA), EC 2.3.1.15
   cis-vaccenoyl-CoA + sn-glycerol-3-phosphate -> 1-acylglycerol-3P-cis-vac + CoA  (cytosol)
   Genes: GPAM or GPAT3 or GPAT4 or GPAT2
   Evidence: PMID 12573444, 17170135, 17389595

22. glycerol-3-phosphate 1-O-acyltransferase (oleoyl-CoA), EC 2.3.1.15
   oleoyl-CoA + sn-glycerol-3-phosphate -> 1-acylglycerol-3P-ol + CoA  (cytosol)
   Genes: GPAM or GPAT3 or GPAT4 or GPAT2
   Evidence: PMID 12573444, 17170135, 17389595

23. glycerol-3-phosphate 1-O-acyltransferase ((9E)-octadecenoyl-CoA), EC 2.3.1.15
   (9E)-octadecenoyl-CoA + sn-glycerol-3-phosphate -> 1-acylglycerol-3P-9-octade + CoA  (cytosol)
   Genes: GPAM or GPAT3 or GPAT4 or GPAT2
   Evidence: PMID 12573444, 17170135, 17389595

24. glycerol-3-phosphate 1-O-acyltransferase ((7Z)-octadecenoyl-CoA), EC 2.3.1.15
   (7Z)-octadecenoyl-CoA + sn-glycerol-3-phosphate -> 1-acylglycerol-3P-7-octade + CoA  (cytosol)
   Genes: GPAM or GPAT3 or GPAT4 or GPAT2
   Evidence: PMID 12573444, 17170135, 17389595

25. glycerol-3-phosphate 1-O-acyltransferase ((6Z,9Z)-octadecadienoyl-CoA), EC 2.3.1.15
   (6Z,9Z)-octadecadienoyl-CoA + sn-glycerol-3-phosphate -> 1-acylglycerol-3P-6,9-octa + CoA  (cytosol)
   Genes: GPAM or GPAT3 or GPAT4 or GPAT2
   Evidence: PMID 12573444, 17170135, 17389595

26. glycerol-3-phosphate 1-O-acyltransferase (nonadecanoyl-CoA), EC 2.3.1.15
   nonadecanoyl-CoA + sn-glycerol-3-phosphate -> 1-acylglycerol-3P-nanode + CoA  (cytosol)
   Genes: GPAM or GPAT3 or GPAT4 or GPAT2
   MetaNetX MNXR205093

27. glycerol-3-phosphate 1-O-acyltransferase (eicosanoyl-CoA), EC 2.3.1.15
   eicosanoyl-CoA + sn-glycerol-3-phosphate -> 1-acylglycerol-3P-eico + CoA  (cytosol)
   Genes: GPAM or GPAT3 or GPAT4 or GPAT2
   Evidence: PMID 12573444, 17170135, 17389595
   MetaNetX MNXR205094

28. glycerol-3-phosphate 1-O-acyltransferase ((13Z)-eicosenoyl-CoA), EC 2.3.1.15
   (13Z)-eicosenoyl-CoA + sn-glycerol-3-phosphate -> 1-acylglycerol-3P-13-eicose + CoA  (cytosol)
   Genes: GPAM or GPAT3 or GPAT4 or GPAT2
   Evidence: PMID 12573444, 17170135, 17389595

29. glycerol-3-phosphate 1-O-acyltransferase ((11Z)-eicosenoyl-CoA), EC 2.3.1.15
   (11Z)-eicosenoyl-CoA + sn-glycerol-3-phosphate -> 1-acylglycerol-3P-11-eico + CoA  (cytosol)
   Genes: GPAM or GPAT3 or GPAT4 or GPAT2
   Evidence: PMID 12573444, 17170135, 17389595

30. glycerol-3-phosphate 1-O-acyltransferase (9-eicosenoyl-CoA), EC 2.3.1.15
   9-eicosenoyl-CoA + sn-glycerol-3-phosphate -> 1-acylglycerol-3P-9-eicose + CoA  (cytosol)
   Genes: GPAM or GPAT3 or GPAT4 or GPAT2
   Evidence: PMID 12573444, 17170135, 17389595

31. glycerol-3-phosphate 1-O-acyltransferase ((8Z,11Z)-eicosadienoyl-CoA), EC 2.3.1.15
   (8Z,11Z)-eicosadienoyl-CoA + sn-glycerol-3-phosphate -> 1-acylglycerol-3P-8,11-eico + CoA  (cytosol)
   Genes: GPAM or GPAT3 or GPAT4 or GPAT2
   Evidence: PMID 12573444, 17170135, 17389595

32. glycerol-3-phosphate 1-O-acyltransferase ((5Z,8Z,11Z)-eicosatrienoyl-CoA), EC 2.3.1.15
   (5Z,8Z,11Z)-eicosatrienoyl-CoA + sn-glycerol-3-phosphate -> 1-acylglycerol-3P-5,8,11-eico + CoA  (cytosol)
   Genes: GPAM or GPAT3 or GPAT4 or GPAT2
   Evidence: PMID 12573444, 17170135, 17389595

33. glycerol-3-phosphate 1-O-acyltransferase (heneicosanoyl-CoA), EC 2.3.1.15
   heneicosanoyl-CoA + sn-glycerol-3-phosphate -> 1-acylglycerol-3P-heneico + CoA  (cytosol)
   Genes: GPAM or GPAT3 or GPAT4 or GPAT2
   MetaNetX MNXR205099

34. glycerol-3-phosphate 1-O-acyltransferase (docosanoyl-CoA), EC 2.3.1.15
   docosanoyl-CoA + sn-glycerol-3-phosphate -> 1-acylglycerol-3P-docosa + CoA  (cytosol)
   Genes: GPAM or GPAT3 or GPAT4 or GPAT2
   Evidence: PMID 12573444, 17170135, 17389595
   MetaNetX MNXR205100

35. glycerol-3-phosphate 1-O-acyltransferase ((13Z)-docosenoyl-CoA), EC 2.3.1.15
   (13Z)-docosenoyl-CoA + sn-glycerol-3-phosphate -> 1-acylglycerol-3P-13-docose + CoA  (cytosol)
   Genes: GPAM or GPAT3 or GPAT4 or GPAT2
   Evidence: PMID 12573444, 17170135, 17389595

36. glycerol-3-phosphate 1-O-acyltransferase ((11Z)-docosenoyl-CoA), EC 2.3.1.15
   (11Z)-docosenoyl-CoA + sn-glycerol-3-phosphate -> 1-acylglycerol-3P-11-docose + CoA  (cytosol)
   Genes: GPAM or GPAT3 or GPAT4 or GPAT2
   Evidence: PMID 12573444, 17170135, 17389595

37. glycerol-3-phosphate 1-O-acyltransferase (sn-glycerol-3-phosphate), EC 2.3.1.15
   sn-glycerol-3-phosphate + tricosanoyl-CoA -> 1-acylglycerol-3P-trico + CoA  (cytosol)
   Genes: GPAM or GPAT3 or GPAT4 or GPAT2
   Evidence: PMID 12573444, 17170135, 17389595

38. glycerol-3-phosphate 1-O-acyltransferase (sn-glycerol-3-phosphate), EC 2.3.1.15
   sn-glycerol-3-phosphate + tetracosanoyl-CoA -> 1-acylglycerol-3P-tetraco + CoA  (cytosol)
   Genes: GPAM or GPAT3 or GPAT4 or GPAT2
   Evidence: PMID 12573444, 17170135, 17389595

39. glycerol-3-phosphate 1-O-acyltransferase ((15Z)-tetracosenoyl-CoA), EC 2.3.1.15
   (15Z)-tetracosenoyl-CoA + sn-glycerol-3-phosphate -> 1-acylglycerol-3P-15-tetra + CoA  (cytosol)
   Genes: GPAM or GPAT3 or GPAT4 or GPAT2
   Evidence: PMID 12573444, 17170135, 17389595

40. glycerol-3-phosphate 1-O-acyltransferase (hexacosanoyl-CoA), EC 2.3.1.15
   hexacosanoyl-CoA + sn-glycerol-3-phosphate -> 1-acylglycerol-3P-hexacosa + CoA  (cytosol)
   Genes: GPAM or GPAT3 or GPAT4 or GPAT2
   Evidence: PMID 12573444, 17170135, 17389595

41. glycerol-3-phosphate 1-O-acyltransferase (hexacosenoyl-CoA), EC 2.3.1.15
   hexacosenoyl-CoA + sn-glycerol-3-phosphate -> 1-acylglycerol-3P-hexecose + CoA  (cytosol)
   Genes: GPAM or GPAT3 or GPAT4 or GPAT2
   Evidence: PMID 12573444, 17170135, 17389595

42. glycerol-3-phosphate 1-O-acyltransferase (linolenoyl-CoA), EC 2.3.1.15
   linolenoyl-CoA + sn-glycerol-3-phosphate -> 1-acylglycerol-3P-linolen + CoA  (cytosol)
   Genes: GPAM or GPAT3 or GPAT4 or GPAT2
   Evidence: PMID 12573444, 17170135, 17389595

43. glycerol-3-phosphate acyltransferase, EC 2.3.1.15
   (6Z,9Z,12Z,15Z)-octadecatetraenoyl-CoA + sn-glycerol-3-phosphate -> 1-acylglycerol-3P-6,9,12,15-octa + CoA  (cytosol)
   Genes: GPAM or GPAT3 or GPAT4 or GPAT2
   Evidence: PMID 12573444, 17170135, 17389595

44. glycerol-3-phosphate 1-O-acyltransferase ((8Z,11Z,14Z,17Z)-eicosatetraenoyl-CoA), EC 2.3.1.15
   (8Z,11Z,14Z,17Z)-eicosatetraenoyl-CoA + sn-glycerol-3-phosphate -> 1-acylglycerol-3P-8,11,14,17-eico + CoA  (cytosol)
   Genes: GPAM or GPAT3 or GPAT4 or GPAT2
   Evidence: PMID 12573444, 17170135, 17389595

45. glycerol-3-phosphate acyltransferase, EC 2.3.1.15
   (5Z,8Z,11Z,14Z,17Z)-eicosapentaenoyl-CoA + sn-glycerol-3-phosphate -> 1-acylglycerol-3P-5,8,11,14,17-eico + CoA  (cytosol)
   Genes: GPAM or GPAT3 or GPAT4 or GPAT2
   Evidence: PMID 12573444, 17170135, 17389595

46. glycerol-3-phosphate acyltransferase, EC 2.3.1.15
   (7Z,10Z,13Z,16Z,19Z)-docosapentaenoyl-CoA + sn-glycerol-3-phosphate -> 1-acylglycerol-3P-7,10,13,16,19-docosa + CoA  (cytosol)
   Genes: GPAM or GPAT3 or GPAT4 or GPAT2
   Evidence: PMID 12573444, 17170135, 17389595

47. glycerol-3-phosphate acyltransferase ((9Z,12Z,15Z,18Z,21Z)...), EC 2.3.1.15
   (9Z,12Z,15Z,18Z,21Z)-tetracosapentaenoyl-CoA + sn-glycerol-3-phosphate -> 1-acylglycerol-3P-9,12,15,18,21-tetra + CoA  (cytosol)
   Genes: GPAM or GPAT3 or GPAT4 or GPAT2
   Evidence: PMID 12573444, 17170135, 17389595

48. glycerol-3-phosphate acyltransferase, EC 2.3.1.15
   (6Z,9Z,12Z,15Z,18Z,21Z)-tetracosahexaenoyl-CoA + sn-glycerol-3-phosphate -> 1-acylglycerol-3P-6,9,12,15,18,21-tetra + CoA  (cytosol)
   Genes: GPAM or GPAT3 or GPAT4 or GPAT2
   Evidence: PMID 12573444, 17170135, 17389595

49. glycerol-3-phosphate acyltransferase, EC 2.3.1.15
   (4Z,7Z,10Z,13Z,16Z,19Z)-docosahexaenoyl-CoA + sn-glycerol-3-phosphate -> 1-acylglycerol-3P-4,7,10,13,16,19-doco + CoA  (cytosol)
   Genes: GPAM or GPAT3 or GPAT4 or GPAT2
   Evidence: PMID 12573444, 17170135, 17389595

50. glycerol-3-phosphate 1-O-acyltransferase ((11Z,14Z,17Z)-eicosatrienoyl-CoA), EC 2.3.1.15
   (11Z,14Z,17Z)-eicosatrienoyl-CoA + sn-glycerol-3-phosphate -> 1-acylglycerol-3P-11,14,17-eico + CoA  (cytosol)
   Genes: GPAM or GPAT3 or GPAT4 or GPAT2
   Evidence: PMID 12573444, 17170135, 17389595

51. glycerol-3-phosphate 1-O-acyltransferase (13,16,19-docosatrienoyl-CoA), EC 2.3.1.15
   13,16,19-docosatrienoyl-CoA + sn-glycerol-3-phosphate -> 1-acylglycerol-3P-13,16,19-doco + CoA  (cytosol)
   Genes: GPAM or GPAT3 or GPAT4 or GPAT2
   Evidence: PMID 12573444, 17170135, 17389595

52. glycerol-3-phosphate 1-O-acyltransferase (10,13,16,19-docosatetraenoyl-CoA), EC 2.3.1.15
   10,13,16,19-docosatetraenoyl-CoA + sn-glycerol-3-phosphate -> 1-acylglycerol-3P-10,13,16,19-doco + CoA  (cytosol)
   Genes: GPAM or GPAT3 or GPAT4 or GPAT2
   Evidence: PMID 12573444, 17170135, 17389595

53. glycerol-3-phosphate 1-O-acyltransferase (12,15,18,21-tetracosatetraenoyl-CoA), EC 2.3.1.15
   12,15,18,21-tetracosatetraenoyl-CoA + sn-glycerol-3-phosphate -> 1-acylglycerol-3P-12,15,18,21-tetra + CoA  (cytosol)
   Genes: GPAM or GPAT3 or GPAT4 or GPAT2
   Evidence: PMID 12573444, 17170135, 17389595

54. glycerol-3-phosphate 1-O-acyltransferase (linoleoyl-CoA), EC 2.3.1.15
   linoleoyl-CoA + sn-glycerol-3-phosphate -> 1-acylglycerol-3P-lin + CoA  (cytosol)
   Genes: GPAM or GPAT3 or GPAT4 or GPAT2
   Evidence: PMID 12573444, 17170135, 17389595
   Rhea 37203; MetaNetX MNXR167286

55. glycerol-3-phosphate 1-O-acyltransferase (gamma-linolenoyl-CoA), EC 2.3.1.15
   gamma-linolenoyl-CoA + sn-glycerol-3-phosphate -> 1-acylglycerol-3P-gamma-lin + CoA  (cytosol)
   Genes: GPAM or GPAT3 or GPAT4 or GPAT2
   Evidence: PMID 12573444, 17170135, 17389595
   MetaNetX MNXR205117

56. glycerol-3-phosphate 1-O-acyltransferase (dihomo-gamma-linolenoyl-CoA), EC 2.3.1.15
   dihomo-gamma-linolenoyl-CoA + sn-glycerol-3-phosphate -> 1-acylglycerol-3P-dihomo-gamma + CoA  (cytosol)
   Genes: GPAM or GPAT3 or GPAT4 or GPAT2
   Evidence: PMID 12573444, 17170135, 17389595

57. glycerol-3-phosphate 1-O-acyltransferase (arachidonyl-CoA), EC 2.3.1.15
   arachidonoyl-CoA + sn-glycerol-3-phosphate -> 1-acylglycerol-3P-arach + CoA  (cytosol)
   Genes: GPAM or GPAT3 or GPAT4 or GPAT2
   Evidence: PMID 12573444, 17170135, 17389595
   Rhea 37463; MetaNetX MNXR167314

58. glycerol-3-phosphate 1-O-acyltransferase ((7Z,10Z,13Z,16Z)-docosatetraenoyl-CoA), EC 2.3.1.15
   (7Z,10Z,13Z,16Z)-docosatetraenoyl-CoA + sn-glycerol-3-phosphate -> 1-acylglycerol-3P-7,10,13,16-docosa + CoA  (cytosol)
   Genes: GPAM or GPAT3 or GPAT4 or GPAT2
   Evidence: PMID 12573444, 17170135, 17389595

59. glycerol-3-phosphate acyltransferase, EC 2.3.1.15
   (9Z,12Z,15Z,18Z)-tetracosatetraenoyl-CoA + sn-glycerol-3-phosphate -> 1-acylglycerol-3P-9,12,15,18-tetraco + CoA  (cytosol)
   Genes: GPAM or GPAT3 or GPAT4 or GPAT2
   Evidence: PMID 12573444, 17170135, 17389595

60. glycerol-3-phosphate acyltransferase, EC 2.3.1.15
   (6Z,9Z,12Z,15Z,18Z)-tetracosapentaenoyl-CoA + sn-glycerol-3-phosphate -> 1-acylglycerol-3P-6,9,12,15,18-tetraco + CoA  (cytosol)
   Genes: GPAM or GPAT3 or GPAT4 or GPAT2
   Evidence: PMID 12573444, 17170135, 17389595

61. glycerol-3-phosphate acyltransferase, EC 2.3.1.15
   (4Z,7Z,10Z,13Z,16Z)-docosapentaenoyl-CoA + sn-glycerol-3-phosphate -> 1-acylglycerol-3P-4,7,10,13,16-docosa + CoA  (cytosol)
   Genes: GPAM or GPAT3 or GPAT4 or GPAT2
   Evidence: PMID 12573444, 17170135, 17389595

62. glycerol-3-phosphate 1-O-acyltransferase ((11Z,14Z)-eicosadienoyl-CoA), EC 2.3.1.15
   (11Z,14Z)-eicosadienoyl-CoA + sn-glycerol-3-phosphate -> 1-acylglycerol-3P-11,14-eicosa + CoA  (cytosol)
   Genes: GPAM or GPAT3 or GPAT4 or GPAT2
   Evidence: PMID 12573444, 17170135, 17389595
   MetaNetX MNXR205122

63. glycerol-3-phosphate 1-O-acyltransferase ((13Z,16Z)-docosadienoyl-CoA), EC 2.3.1.15
   (13Z,16Z)-docosadienoyl-CoA + sn-glycerol-3-phosphate -> 1-acylglycerol-3P-13,16-docosa + CoA  (cytosol)
   Genes: GPAM or GPAT3 or GPAT4 or GPAT2
   Evidence: PMID 12573444, 17170135, 17389595

64. glycerol-3-phosphate 1-O-acyltransferase (10,13,16-docosatrienoyl-CoA), EC 2.3.1.15
   10,13,16-docosatrienoyl-CoA + sn-glycerol-3-phosphate -> 1-acylglycerol-3P-10,13,16-docosa + CoA  (cytosol)
   Genes: GPAM or GPAT3 or GPAT4 or GPAT2
   Evidence: PMID 12573444, 17170135, 17389595

65. ATP:acylglycerol 3-phosphotransferase, EC 2.7.1.94
   1-acylglycerol-LD-TG1 pool + ATP -> ADP + H+ + 1-acylglycerol-3P pool  (cytosol)
   Genes: AGK
   KEGG R02757

66. acyl-CoA:1-acyl-sn-glycerol-3-phosphate 2-O-acyltransferase, EC 2.3.1.51
   1-acylglycerol-3P pool + acyl-CoA pool -> CoA + phosphatidate-LD-TAG pool  (cytosol)
   Genes: ABHD5 or AGPAT4 or MBOAT2 or AGPAT5 or AGPAT3 or AGPAT2 or MBOAT1 or LCLAT1 or AGPAT1
   Evidence: PMID 16620771
   Rhea 19709; KEGG R02241

67. 1,2-diacyl-sn-glycerol 3-phosphate phosphohydrolase, EC 3.1.3.4
   H2O + phosphatidate-LD-TAG pool -> 1,2-diacylglycerol-LD-TAG pool + Pi  (cytosol)
   Genes: PLPP1 or LPIN2 or PLPPR2 or PLPPR4 or PLPPR3 or LPIN3 or LPIN1 or PLPP2 or PLPP5 or PLPP3 or PLPP4
   Evidence: PMID 15258914, 8403799
   Rhea 27429; KEGG R02239

68. ATP:acylglycerol 3-phosphotransferase, EC 2.7.1.94
   1-acylglycerol-LD-PC pool + ATP -> ADP + H+ + 1-acylglycerol-3P pool  (cytosol)
   Genes: AGK
   KEGG R02757

69. ATP:acylglycerol 3-phosphotransferase, EC 2.7.1.94
   1-acylglycerol-LD-PE pool + ATP -> ADP + H+ + 1-acylglycerol-3P pool  (cytosol)
   Genes: AGK
   KEGG R02757

70. ATP:acylglycerol 3-phosphotransferase, EC 2.7.1.94
   1-acylglycerol-LD-PS pool + ATP -> ADP + H+ + 1-acylglycerol-3P pool  (cytosol)
   Genes: AGK
   KEGG R02757

71. ATP:acylglycerol 3-phosphotransferase, EC 2.7.1.94
   1-acylglycerol-LD-PI pool + ATP -> ADP + H+ + 1-acylglycerol-3P pool  (cytosol)
   Genes: AGK
   KEGG R02757

72. ATP:acylglycerol 3-phosphotransferase, EC 2.7.1.94
   1-acylglycerol-LD-SM pool + ATP -> ADP + H+ + 1-acylglycerol-3P pool  (cytosol)
   Genes: AGK
   KEGG R02757

73. ethanolamine-phosphate phosphate-lyase (deaminating, EC 4.2.3.2
   ethanolamine-phosphate + H2O -> acetaldehyde + H+ + NH3 + Pi  (cytosol)
   Genes: ETNPPL
   Evidence: PMID 5498429
   Rhea 17890, 17889; KEGG R00748; MetaNetX MNXR105311

74. Glycerone phosphate phosphohydrolase, EC 3.1.3.1
   DHAP + H2O <-> glycerone + Pi  (extracellular)
   Genes: ALPL or ALPP or ALPG or ALPI
   Evidence: PMID 1730777, 3042787
   Rhea 51728; KEGG R01010; MetaNetX MNXR95764

75. phosphatidylcholine 2-acylhydrolase, EC 3.1.1.4
   H2O + PC-LD pool -> 2-lysolecithin pool + H+ + fatty acid pool  (lysosome)
   Genes: PLA2G10 or PLA2G3 or PLA2G4C or PLA2G4A or PLA2G2D or PLA2G12A or PLA2G5 or PLA2G2F or PLA2G4D or PLB1 or PLA2G4F or PLA2G1B or PLAAT3 or PLA2G6 or PLA2G4E or PLA2G2A or PLA2G2E or PLA2G4B
   Evidence: PMID 11275266, 14744027, 7356635
   KEGG R01315

76. CDPethanolamine:1-alkyl-2-acylglycerol ethanolaminephosphotransferase, EC 2.7.8.1
   1-alkyl-2-acylglycerol + CDP-ethanolamine -> 1-alkyl-2-acylglycerophosphoethanolamine + CMP + H+  (cytosol)
   Genes: CEPT1 or SELENOI
   Rhea 36187; KEGG R06364; MetaNetX MNXR149544

Subsystem: Glycerolipid metabolism